Pyruvate metabolism in Rickettsia massiliae str. AZT80
Subsystem of Path2Models BMID000000141701, a genome-scale metabolic model of Rickettsia massiliae str. AZT80. It holds 14 reactions and 16 genes.
The model assigns no subsystems; reactions are grouped by the KEGG pathway of their KEGG reaction, so a group may be only a fragment of its pathway. Arrows are two-way because the pipeline did not curate directions.

- succinate(2-) + Ubiquinone ⇌ Ubiquinol + fumarate(2-) in the intracellular. Succinate:ubiquinone oxidoreductase (EC 1.3.5.1), encoded by RMB_00085 or RMB_00975 or RMB_00980 or RMB_00985.
- H2O + fumarate(2-) ⇌ (S)-malate in the intracellular. (S)-malate hydro-lyase (fumarate-forming) (EC 4.2.1.2), encoded by RMB_02895.
- H(+) + NADH(2-) + oxaloacetate ⇌ NAD(+) + (S)-malate in the intracellular. (S)-malate:NAD+ oxidoreductase (EC 1.1.1.299, 1.1.1.37, 1.1.1.38), encoded by RMB_05435.
- CO(2) + pyruvate + NADPH ⇌ NADP(+) + (S)-malate in the intracellular. (S)-Malate:NADP+ oxidoreductase(oxaloacetate-decarboxylating) (EC 1.1.1.38, 1.1.1.39, 1.1.1.40, 4.1.1.3), encoded by RMB_05490.
- NAD(+) + (S)-malate ⇌ NADH(2-) + CO(2) + pyruvate in the intracellular. (S)-malate:NAD+ oxidoreductase (decarboxylating) (EC 1.1.1.38, 1.1.1.39, 1.1.1.40, 4.1.1.3), encoded by RMB_05490.
- H(+) + H(+) + pyruvate + Thiamine diphosphate ⇌ CO(2) + 2-Hydroxyethyl-ThPP in the intracellular. pyruvate:thiamin diphosphate acetaldehydetransferase (decarboxylating) (EC 1.2.4.1, 2.2.1.6, 4.1.1.1), encoded by RMB_06405 or RMB_06410 or RMB_01725 or RMB_04265 or RMB_04515.
- H(+) + [Dihydrolipoyllysine-residue acetyltransferase] S-acetyldihydrolipoyllysine + Thiamine diphosphate ⇌ 2-Hydroxyethyl-ThPP + Enzyme N6-(lipoyl)lysine in the intracellular. R03270 (EC 1.2.4.1), encoded by RMB_06405 or RMB_06410 or RMB_01725 or RMB_04265 or RMB_04515.
- H(+) + NADH(2-) + Enzyme N6-(lipoyl)lysine ⇌ dihydrolipoylprotein + NAD(+) in the intracellular. enzyme N6-(dihydrolipoyl)lysine:NAD+ oxidoreductase (EC 1.8.1.4), encoded by RMB_01725 or RMB_04265 or RMB_01305 or RMB_01310 or RMB_04515 or RMB_06405 or RMB_06410.
- dihydrolipoylprotein + acetyl-CoA(4-) ⇌ CoA + [Dihydrolipoyllysine-residue acetyltransferase] S-acetyldihydrolipoyllysine in the intracellular. acetyl-CoA:enzyme N6-(dihydrolipoyl)lysine S-acetyltransferase (EC 2.3.1.12), encoded by RMB_04515 or RMB_01725 or RMB_04265 or RMB_06405 or RMB_06410.
- H(+) + CO(2) + reduced ferredoxin + acetyl-CoA(4-) ⇌ CoA + oxidized ferredoxin + pyruvate in the intracellular. pyruvate:ferredoxin 2-oxidoreductase (CoA-acetylating) (EC 1.2.7.-, 1.2.7.1), encoded by RMB_01725 or RMB_04265 or RMB_04515 or RMB_06405 or RMB_06410.
- pyruvate + ATP + phosphate ⇌ H(+) + diphosphate(3-) + AMP + phosphoenolpyruvate in the intracellular. ATP:pyruvate,phosphate phosphotransferase (EC 2.7.9.1), encoded by RMB_04620.
- pyruvate + ATP ⇌ H(+) + ADP + phosphoenolpyruvate in the intracellular. ATP:pyruvate 2-O-phosphotransferase (EC 2.7.1.40), encoded by RMB_00750.
- CoA + pyruvate ⇌ acetyl-CoA(4-) + formate in the intracellular. Acetyl-CoA:formate C-acetyltransferase (EC 1.97.1.4, 2.3.1.54), encoded by RMB_01725 or RMB_04265 or RMB_04515 or RMB_06405 or RMB_06410.
- H(+) + oxaloacetate + NADPH ⇌ NADP(+) + (S)-malate in the intracellular. (S)-malate:NADP+ oxidoreductase (EC 1.1.1.299, 1.1.1.82), encoded by RMB_05435.